AGORA2 Streptococcus sanguinis SK1: Valine, leucine, and isoleucine metabolism
Organism: Streptococcus sanguinis SK1
26 reactions and 19 genes.

1. dihydroxy-acid dehydratase (2,3-dihydroxy-3-methylbutanoate), EC 4.2.1.9
   (R)-2,3-Dihydroxy-3-methylbutanoate → 3-methyl-2-oxobutanoate + H2O  (cytosol)
   Genes: 888807.3.2155.peg

2. 3-methyl-2-oxobutanoate synthase, EC 2.3.3.13, 4.1.3.12
   3-Carboxy-3-hydroxy-4-methylpentanoate + CoA + H+ ⇌ 3-methyl-2-oxobutanoate + Acetyl-CoA + H2O  (cytosol)
   Genes: 888807.3.777.peg

3. Valine Transaminase, EC 2.6.1.42, 2.6.1.6
   2-Oxoglutarate + L-valine ⇌ 3-methyl-2-oxobutanoate + L-glutamate  (cytosol)
   Genes: 888807.3.552_18.peg

4. Isoleucine Transaminase, EC 2.6.1.42
   2-Oxoglutarate + L-isoleucine ⇌ 3-methyl-2-oxopentanoate + L-glutamate  (cytosol)
   Genes: 888807.3.552_18.peg

5. 2-oxoisovalerate dehydrogenase (acylating; 3-methyl-2-oxopentanoate), EC 1.2.1.25
   3-methyl-2-oxopentanoate + CoA + NAD+ → 2-methylbutanoyl-CoA(4-) + CO2 + NADH  (cytosol)

6. (S)-2-methylbutanoyl-CoA:oxygen 2,3-oxidoreductase, EC 1.3.8.1
   2 2-methylbutanoyl-CoA(4-) + O2 → 2 2-methylcrotonoyl-CoA(4-) + 2 H2O  (cytosol)
   Genes: A0W71_RS04155

7. Leucine Transaminase, EC 2.6.1.42, 2.6.1.6, 2.6.1.67
   2-Oxoglutarate + L-leucine ⇌ 4-methyl-2-oxopentanoate + L-glutamate  (cytosol)
   Genes: 888807.3.552_18.peg

8. 2-oxoisovalerate dehydrogenase (acylating; 4-methyl-2-oxopentaoate), EC 1.2.1.25
   4-methyl-2-oxopentanoate + CoA + NAD+ ⇌ CO2 + Isovaleryl-CoA + NADH  (cytosol)

9. (2R,3S)-3-methylmalate:NAD+ oxidoreductase
   D-erythro-3-Methylmalate + NAD+ → 2-Oxobutanoate + CO2 + NADH  (cytosol)
   Genes: 888807.3.776.peg

10. (S)-2-Aceto-2-hydroxybutanoate pyruvate-lyase (carboxylating), EC 2.2.1.6
   2-Oxobutanoate + Hydroxy ethyl Thiamin diphosphate ⇌ (S)-2-Aceto-2-hydroxybutanoate + Thiamine diphosphate  (cytosol)
   Genes: 888807.3.1323_7.peg or 888807.3.1324_6.peg

11. (S)-2-Aceto-2-hydroxybutanoate isomerase, EC 1.1.1.86, 5.4.99.3
   (S)-2-Aceto-2-hydroxybutanoate ⇌ (R)-3-Hydroxy-3-methyl-2-oxopentanoate  (cytosol)
   Genes: (ilvC [WP_002902418.1] or A0W71_RS08625) or (A0W71_RS08625 or ilvC [WP_002902418.1])

12. (R)-2,3-Dihydroxy-3-methylpentanoate:NADP+ oxidoreductase, EC 1.1.1.86
   (R)-2,3-Dihydroxy-3-methylpentanoate + NADP+ ⇌ (R)-3-Hydroxy-3-methyl-2-oxopentanoate + H+ + NADPH  (cytosol)
   Genes: (A0W71_RS08625 or ilvC [WP_002902418.1]) or (A0W71_RS08625 or ilvC [WP_002902418.1])

13. ketol-acid reductoisomerase (2-Acetolactate), EC 1.1.1.86
   (S)-2-Aceto-2-hydroxybutanoate + H+ + NADPH ⇌ (R)-2,3-Dihydroxy-3-methylpentanoate + NADP+  (cytosol)
   Genes: 888807.3.1322.peg

14. Dihydroxy-acid dehydratase (2,3-dihydroxy-3-methylpentanoate), EC 4.2.1.9
   (R)-2,3-Dihydroxy-3-methylpentanoate → 3-methyl-2-oxopentanoate + H2O  (cytosol)
   Genes: 888807.3.2155.peg

15. pyruvatethiamin diphosphate acetaldehydetransferase, EC 2.2.1.6
   H+ + Pyruvate + Thiamine diphosphate → CO2 + Hydroxy ethyl Thiamin diphosphate  (cytosol)
   Genes: ((A0W71_RS08630 or ilvN [WP_002898887.1]) and A0W71_RS08635) or (A0W71_RS09530 and A0W71_RS09525) or DQM63_RS02010 [WP_002913964.1]

16. 2-Acetolactate pyruvate-lyase (carboxylating), EC 2.2.1.6
   (S)-2-Acetolactate + Thiamine diphosphate ⇌ Hydroxy ethyl Thiamin diphosphate + Pyruvate  (cytosol)
   Genes: 888807.3.1323_7.peg or 888807.3.1324_6.peg

17. acetolactate synthase, EC 2.2.1.6
   H+ + 2 Pyruvate → (S)-2-Acetolactate + CO2  (cytosol)
   Genes: DQM63_RS02010 [WP_002913964.1]

18. (S)-2-Acetolactate isomerase, EC 5.4.99.3, 1.1.1.86
   (S)-2-Acetolactate ⇌ 2-Oxo-3-hydroxyisovalerate  (cytosol)
   Genes: 888807.3.1322.peg

19. ketol-acid reductoisomerase (2,3-dihydroxy-3-methylbutanoate), EC 1.1.1.86
   (R)-2,3-Dihydroxy-3-methylbutanoate + NADP+ ⇌ 2-Oxo-3-hydroxyisovalerate + H+ + NADPH  (cytosol)
   Genes: 888807.3.1322.peg

20. ketol-acid reductoisomerase (2,3-dihydroxy-3-methylbutanoate), EC 1.1.1.86
   (R)-2,3-Dihydroxy-3-methylbutanoate + NADP+ ⇌ (S)-2-Acetolactate + H+ + NADPH  (cytosol)
   Genes: 888807.3.1322.peg

21. Lipoamide synthase, EC 1.2.4.1
   S-Acetyldihydrolipoamide + Thiamine diphosphate → Hydroxy ethyl Thiamin diphosphate + lipoamide  (cytosol)
   Genes: A0W71_RS09530 and A0W71_RS09525

22. 3-isopropylmalate dehydrogenase (EC 1.1.1.85)
   3-Carboxy-2-hydroxy-4-methylpentanoate + NAD+ ⇌ 3-Carboxy-4-methyl-2-oxopentanoate + H+ + NADH  (cytosol)
   Genes: 888807.3.776.peg

23. 2-Oxo-4-methyl-3-carboxypentanoate decarboxylation, EC 1.1.1.85
   3-Carboxy-4-methyl-2-oxopentanoate + H+ → 4-methyl-2-oxopentanoate + CO2  (cytosol)

24. 3-isopropylmalate dehydratase, EC 4.2.1.33
   3-Carboxy-2-hydroxy-4-methylpentanoate ⇌ 2-Isopropylmaleate + H2O  (cytosol)
   Genes: 888807.3.773_16.peg or 888807.3.774_15.peg

25. 2-isopropylmalate hydratase, EC 4.2.1.33
   2-Isopropylmaleate + H2O ⇌ 3-Carboxy-3-hydroxy-4-methylpentanoate  (cytosol)
   Genes: 888807.3.773_16.peg or 888807.3.774_15.peg

26. (2R,3S)-2-methylmalyl-CoA hydro-lyase (2-methylfumaryl-CoA-forming)
   L-erythro-3-Methylmalyl-CoA ⇌ H2O + H+ + Mesaconyl-CoA  (cytosol)
   Genes: DQM63_RS02170 [WP_002901188.1]